AGORA 1.03 Bifidobacterium longum E18: Urea cycle
Organism: Bifidobacterium longum E18
6 reactions and 3 genes.

- Acetyl-CoA + L-glutamate(1-) => N-acetyl-L-glutamate(2-) + CoA + H+ in the cytosol. N-acetylglutamate synthase (EC 2.3.1.1), encoded by 1322347.3.peg.590.
- 2-acetamido-5-oxopentanoate + NADP+ + phosphate <=> N-acetyl-L-gamma-glutamyl phosphate(3-) + H+ + NADPH in the cytosol. N-acetyl-g-glutamyl-phosphate reductase (EC 1.2.1.38), encoded by 1322347.3.peg.589.
- L-Glutamate 5-semialdehyde => 1-Pyrroline-5-carboxylate + H2O + H+ in the cytosol. L-Glutamate 5-Semialdehyde Dehydratase (Spontaneous), no gene assigned.
- Carbamoyl phosphate + Ornithine <=> L-citrulline + H+ + phosphate in the cytosol. ornithine carbamoyltransferase (EC 2.1.3.3), encoded by 1322347.3.peg.593.
- H+ + Ornithine => CO2 + Putrescine in the cytosol. Ornithine Decarboxylase (EC 4.1.1.17), no gene assigned.
- S-Adenosylmethioninamine + Putrescine => 5-Methylthioadenosine + H+ + Spermidine in the cytosol. Spermidine Synthase (EC 2.5.1.16), no gene assigned.